PlantCoreMetabolism v2.0.0 (ljs1002/A-role-for-fermentation-in-aerobic-conditions-as-revealed-by-computational-analysis): argininebiosynthesisIII, ornithinebiosynthesis, argininebiosynthesisII(acetylcycle)
Organism: an organism or community that the file does not name
3 reactions.

1. ACETYLGLUTKIN-RXN:Acetylglutamate kinase, EC 2.7.2.8
   0.1 aATP + 0.9 ATP + 0.1 H+ + ACETYL-GLU -> 0.2 aADP + 0.8 ADP + N-ACETYL-GLUTAMYL-P  (plastid)

2. N-ACETYLGLUTPREDUCT-RXN:N-acetyl-γ-glutamyl-phosphate reductase, EC 1.2.1.38
   NADPH + N-ACETYL-GLUTAMYL-P + H+ -> CPD-469 + NADP + Pi  (plastid)

3. ACETYLORNTRANSAM-RXN:Acetylornithine aminotransferase, EC 2.6.1.11
   L-Glutamate + CPD-469 -> N-ALPHA-ACETYLORNITHINE + 2-KETOGLUTARATE  (plastid)